Pentose and glucuronate interconversions - Vibrio cholerae O1 El Tor N16961
KEGG pathway vch00040
Organism: Vibrio cholerae O1 El Tor N16961 (Prokaryotes > Bacteria > other Gammaproteobacteria > Vibrio)
Derived from the reference map by orthology, which does not show that the pathway is active here.
Class: Metabolism > Carbohydrate metabolism

Reactions
- UDP-glucose <=> UDP-glucuronate. UDP-glucose + H2O + 2 NAD+ <=> UDP-glucuronate + 2 NADH + 2 H+ (R00286, EC 1.1.1.22). Catalysed by UDPglucose 6-dehydrogenase: VC_A0780.
- D-Glucose 1-phosphate => UDP-glucose. UTP + D-Glucose 1-phosphate <=> Diphosphate + UDP-glucose (R00289, EC 2.7.7.9). Catalysed by UTP--glucose-1-phosphate uridylyltransferase: VC_0395.
- 3-Dehydro-L-gulonate 6-phosphate => L-Xylulose 5-phosphate. 3-Dehydro-L-gulonate 6-phosphate + H+ <=> L-Xylulose 5-phosphate + CO2 (R07125, EC 4.1.1.85). Catalysed by 3-dehydro-L-gulonate-6-phosphate decarboxylase: VC_A0242.
- D-Ribulose 5-phosphate <=> D-Xylulose 5-phosphate (R01529, EC 5.1.3.1). Catalysed by ribulose-phosphate 3-epimerase: VC_2625.
- L-Ribulose 5-phosphate <=> L-Xylulose 5-phosphate (R03244, EC 5.1.3.22). Catalysed by L-ribulose-5-phosphate 3-epimerase: VC_A0241.
- L-Ribulose 5-phosphate <=> D-Xylulose 5-phosphate (R05850, EC 5.1.3.4). Catalysed by L-ribulose-5-phosphate 4-epimerase: VC_A0244.
